Ascorbate and aldarate metabolism in Salmonella enterica subsp enterica serovar Kentucky str CDC 191
Subsystem of AGORA2 Salmonella enterica subsp enterica serovar Kentucky str CDC 191, a genome-scale metabolic model of Salmonella enterica subsp enterica serovar Kentucky str CDC 191, version 2.01. It holds 9 reactions and 14 genes.

1. 2-Dehydro-3-deoxy-L-arabinonate hydro-lyase (2DDPENTHL), EC 4.2.1.43
   2-Dehydro-3-deoxy-L-pentonate => 2,5-Dioxopentanoate + H2O  (cytosol)
   Genes: SEKB_RS00535 or WP_000048155.1

2. L-ascorbate 6-phosphate lactonase (ASCBPL), EC 3.1.1.-
   L-ascorbate-6-phosphate + H2O => 3-keto-L-gulonate-6-phosphate + H+  (cytosol)
   Genes: SEKB_RS09020

3. galactarate dehydratase (GALCTD), EC 4.2.1.42
   D-Galactarate => 5-Dehydro-4-deoxy-D-glucarate + H2O  (cytosol)
   Genes: (SEKB_RS10930 or WP_000739137.1) or (WP_000697844.1 or WP_000822142.1 or SEKB_RS21150 or SEKB_RS00475)

4. 5-Dehydro-4-deoxy-D-glucarate hydro-lyase (decarboxylating), irreversible (D4DGCDi)
   5-Dehydro-4-deoxy-D-glucarate + H+ => 2,5-Dioxopentanoate + CO2 + H2O  (cytosol)
   Genes: WP_000565902.1

5. 5-dehydro-4-deoxyglucarate aldolase (GLCRAL), EC 4.1.2.20
   5-Dehydro-4-deoxy-D-glucarate => 2-Hydroxy-3-oxopropanoate + Pyruvate  (cytosol)
   Genes: SEKB_RS10925

6. 2-dehydro-3-deoxyglucarate aldolase (EC 4.1.2.20) (2DH3DGLCA)
   2-Hydroxy-3-oxopropanoate + Pyruvate <=> 2-Dehydro-3-deoxy-D-glucarate  (cytosol)
   Genes: SEKB_RS10925

7. glucarate dehydratase (GLCRD), EC 4.2.1.40
   D-glucarate(2-) => 5-Dehydro-4-deoxy-D-glucarate + H2O  (cytosol)
   Genes: SEKB_RS07460 or WP_000107113.1

8. D-glucarate hydro-lyase (GLCRHL), EC 4.2.1.40
   D-glucarate(2-) => 2-Dehydro-3-deoxy-D-glucarate + H2O  (cytosol)
   Genes: SEKB_RS07460 or WP_000107113.1

9. L-Gulono-1,4-lactone lactonohydrolase (LGCN14LACH)
   L-gulono-1,4-lactone + H2O <=> L-gulonate + H+  (cytosol)
   Genes: WP_000560527.1